# Microbial metabolism in diverse environments - Streptomyces microflavus (part 2 of 2)
KEGG pathway sfi01120
Organism: Streptomyces microflavus (Prokaryotes > Bacteria > Actinomycetota > Streptomyces)
Derived from the reference map by orthology, which does not show that the pathway is active here.

[Further reactions]
4-Aminobutanoate <=> Succinate semialdehyde. 4-Aminobutanoate + 2-Oxoglutarate <=> Succinate semialdehyde + L-Glutamate (R01648, EC 2.6.1.19). Catalysed by 4-aminobutyrate aminotransferase: SFUL_6246; 4-aminobutyrate aminotransferase / (S)-3-amino-2-methylpropionate transaminase / 5-aminovalerate transaminase: SFUL_5607.
L-Glutamate <=> L-Glutamyl-tRNA(Glu). tRNA(Glu) + L-Glutamate + ATP <=> L-Glutamyl-tRNA(Glu) + Diphosphate + AMP (R05578, EC 6.1.1.17). Catalysed by glutamyl-tRNA synthetase: SFUL_3198, SFUL_5439.
L-Glutamyl-tRNA(Glu) <=> (S)-4-Amino-5-oxopentanoate. L-Glutamyl-tRNA(Glu) + NADPH + H+ <=> (S)-4-Amino-5-oxopentanoate + tRNA(Glu) + NADP+ (R04109, EC 1.2.1.70). Catalysed by glutamyl-tRNA reductase: SFUL_2994.
(S)-4-Amino-5-oxopentanoate <=> 5-Aminolevulinate. 5-Aminolevulinate <=> (S)-4-Amino-5-oxopentanoate (R02272, EC 5.4.3.8). Catalysed by glutamate-1-semialdehyde 2,1-aminomutase: SFUL_2965.
5-Aminolevulinate <=> Porphobilinogen. 2 5-Aminolevulinate <=> Porphobilinogen + 2 H2O (R00036, EC 4.2.1.24). Catalysed by porphobilinogen synthase: SFUL_2991.
Porphobilinogen <=> Hydroxymethylbilane. 4 Porphobilinogen + H2O <=> Hydroxymethylbilane + 4 Ammonia (R00084, EC 2.5.1.61). Catalysed by hydroxymethylbilane synthase: SFUL_2993.
Hydroxymethylbilane <=> Uroporphyrinogen III. Hydroxymethylbilane <=> Uroporphyrinogen III + H2O (R03165, EC 4.2.1.75). Catalysed by uroporphyrinogen-III synthase: SFUL_2560; uroporphyrinogen III methyltransferase / synthase: SFUL_2992.
Uroporphyrinogen III <=> Precorrin 2. 2 S-Adenosyl-L-methionine + Uroporphyrinogen III <=> 2 S-Adenosyl-L-homocysteine + Precorrin 2 (R03194, EC 2.1.1.107). Catalysed by uroporphyrin-III C-methyltransferase / precorrin-2 dehydrogenase / sirohydrochlorin ferrochelatase: SFUL_1068; uroporphyrinogen III methyltransferase / synthase: SFUL_2992.
Precorrin 2 <=> Sirohydrochlorin. Precorrin 2 + NAD+ <=> Sirohydrochlorin + NADH + H+ (R03947, EC 1.3.1.76). Catalysed by uroporphyrin-III C-methyltransferase / precorrin-2 dehydrogenase / sirohydrochlorin ferrochelatase: SFUL_1068.
Isocitrate <=> Glyoxylate. Isocitrate <=> Succinate + Glyoxylate (R00479, EC 4.1.3.1). Catalysed by isocitrate/methylisocitrate lyase: SFUL_402.
3-Phospho-D-glycerate <=> 3-Phosphonooxypyruvate. 3-Phospho-D-glycerate + NAD+ <=> 3-Phosphonooxypyruvate + NADH + H+ (R01513, EC 1.1.1.95). Catalysed by D-3-phosphoglycerate dehydrogenase / 2-oxoglutarate reductase: SFUL_5369.
D-Fructose 6-phosphate <=> D-Erythrose 4-phosphate. D-Fructose 6-phosphate + Orthophosphate <=> Acetyl phosphate + D-Erythrose 4-phosphate + H2O (R00761, EC 4.1.2.22). Catalysed by xylulose-5-phosphate/fructose-6-phosphate phosphoketolase: SFUL_362.
D-Fructose 6-phosphate <=> D-Fructose 1,6-bisphosphate. Diphosphate + D-Fructose 6-phosphate <=> Orthophosphate + D-Fructose 1,6-bisphosphate (R00764, EC 2.7.1.90). Catalysed by ATP-dependent phosphofructokinase / diphosphate-dependent phosphofructokinase: SFUL_5229, SFUL_777.
D-Ribose 5-phosphate <=> 5-Phospho-alpha-D-ribose 1-diphosphate. ATP + D-Ribose 5-phosphate <=> AMP + 5-Phospho-alpha-D-ribose 1-diphosphate (R01049, EC 2.7.6.1). Catalysed by ribose-phosphate pyrophosphokinase: SFUL_2748.
Hydrogen sulfide + O-Acetyl-L-serine <=> Acetate + L-Cysteine. O-Acetyl-L-serine + Hydrogen sulfide <=> L-Cysteine + Acetate (R00897, EC 2.5.1.47). Catalysed by cysteine synthase: SFUL_589.
L-Serine <=> 5,10-Methylenetetrahydromethanopterin. L-Serine + 5,6,7,8-Tetrahydromethanopterin <=> 5,10-Methylenetetrahydromethanopterin + Glycine + H2O (R09099, EC 2.1.2.1). Catalysed by glycine hydroxymethyltransferase: SFUL_5163, SFUL_5326, SFUL_6151.
2-Phospho-D-glycerate <=> 3-Phospho-D-glycerate (R01518, EC 5.4.2.11, 5.4.2.12). Catalysed by 2,3-bisphosphoglycerate-dependent phosphoglycerate mutase: SFUL_4039; 2,3-bisphosphoglycerate-independent phosphoglycerate mutase: SFUL_462.
alpha-D-Glucose 6-phosphate <=> beta-D-Fructose 6-phosphate (R02740, EC 5.3.1.9). Catalysed by glucose-6-phosphate isomerase: SFUL_1500.
Homogentisate <=> 4-Maleylacetoacetate. Homogentisate + Oxygen <=> 4-Maleylacetoacetate (R02519, EC 1.13.11.5). Catalysed by homogentisate 1,2-dioxygenase: SFUL_1245.
Maleylpyruvate <=> 3-Fumarylpyruvate (R03868, EC 5.2.1.4). Catalysed by maleylpyruvate isomerase: SFUL_1515.
4-Hydroxybenzoate <=> Phenol. 4-Hydroxybenzoate <=> Phenol + CO2 (R01238, EC 4.1.1.61). Catalysed by flavin prenyltransferase: SFUL_2952.
S-(Hydroxymethyl)glutathione <=> S-Formylglutathione. S-(Hydroxymethyl)glutathione + NAD+ <=> S-Formylglutathione + NADH + H+ (R06983, EC 1.1.1.284). Catalysed by S-(hydroxymethyl)glutathione dehydrogenase / alcohol dehydrogenase: SFUL_1238, SFUL_1884.
D-Gluconic acid <=> 6-Phospho-D-gluconate. ATP + D-Gluconic acid <=> ADP + 6-Phospho-D-gluconate (R01737, EC 2.7.1.12). Catalysed by gluconokinase: SFUL_1202.
L-Aspartate 4-semialdehyde <=> (2S,4S)-4-Hydroxy-2,3,4,5-tetrahydrodipicolinate. L-Aspartate 4-semialdehyde + Pyruvate <=> (2S,4S)-4-Hydroxy-2,3,4,5-tetrahydrodipicolinate + H2O (R10147, EC 4.3.3.7). Catalysed by 4-hydroxy-tetrahydrodipicolinate synthase: SFUL_1470, SFUL_2916, SFUL_5661.
L-2,4-Diaminobutanoate <=> 1,3-Diaminopropane. L-2,4-Diaminobutanoate <=> 1,3-Diaminopropane + CO2 (R07650, EC 4.1.1.86). Catalysed by L-2,4-diaminobutyrate decarboxylase: SFUL_2377, SFUL_6270.
Ectoine <=> 5-Hydroxyectoine. Ectoine + 2-Oxoglutarate + Oxygen <=> 5-Hydroxyectoine + Succinate + CO2 (R08050, EC 1.14.11.55). Catalysed by ectoine hydroxylase: SFUL_1437.
3-Hydroxypimeloyl-CoA <=> 3-Oxopimeloyl-CoA. 3-Hydroxypimeloyl-CoA + NAD+ <=> 3-Oxopimeloyl-CoA + NADH + H+ (R05305, EC 1.1.1.35). Catalysed by 3-hydroxyacyl-CoA dehydrogenase / enoyl-CoA hydratase / 3-hydroxybutyryl-CoA epimerase: SFUL_6502.
3-Oxopimeloyl-CoA <=> Glutaryl-CoA. 3-Oxopimeloyl-CoA + CoA <=> Glutaryl-CoA + Acetyl-CoA (R05586, EC 2.3.1.16). Catalysed by acetyl-CoA acyltransferase: SFUL_1887, SFUL_5990.
Xanthine <=> Urate. Xanthine + NAD+ + H2O <=> Urate + NADH + H+ (R02103, EC 1.17.1.4). Catalysed by xanthine dehydrogenase YagR molybdenum-binding subunit: SFUL_365, SFUL_6631; xanthine dehydrogenase YagS FAD-binding subunit: SFUL_366, SFUL_6630; xanthine dehydrogenase YagT iron-sulfur-binding subunit: SFUL_367, SFUL_6629.
Urate <=> 5-Hydroxyisourate. Urate + Oxygen + H2O <=> 5-Hydroxyisourate + Hydrogen peroxide (R02106, EC 1.7.3.3). Catalysed by urate oxidase: SFUL_6171.
5-Hydroxyisourate <=> 5-Hydroxy-2-oxo-4-ureido-2,5-dihydro-1H-imidazole-5-carboxylate. 5-Hydroxyisourate + H2O <=> 5-Hydroxy-2-oxo-4-ureido-2,5-dihydro-1H-imidazole-5-carboxylate (R06601, EC 3.5.2.17). Catalysed by 5-hydroxyisourate hydrolase: SFUL_6170.
5-Hydroxy-2-oxo-4-ureido-2,5-dihydro-1H-imidazole-5-carboxylate <=> (S)-Allantoin. 5-Hydroxy-2-oxo-4-ureido-2,5-dihydro-1H-imidazole-5-carboxylate <=> (S)-Allantoin + CO2 (R06604, EC 4.1.1.97). Catalysed by 2-oxo-4-hydroxy-4-carboxy-5-ureidoimidazoline decarboxylase: SFUL_4650, SFUL_6169.
(S)-Allantoin <=> Allantoate. (S)-Allantoin + H2O <=> Allantoate (R02425, EC 3.5.2.5). Catalysed by allantoinase: SFUL_6194.
Allantoate <=> (S)-Ureidoglycolate + Urea. Allantoate + H2O <=> (S)-Ureidoglycolate + Urea (R02422, EC 3.5.3.4). Catalysed by allantoicase: SFUL_2226, SFUL_6195.
Urea <=> HCO3- + Ammonia. Urea + 2 H2O <=> HCO3- + 2 Ammonia (R13420, EC 3.5.1.5). Catalysed by urease subunit alpha: SFUL_786; urease subunit beta: SFUL_787; urease subunit gamma: SFUL_788.
Ammonia <=> L-Glutamine. ATP + L-Glutamate + Ammonia <=> ADP + Orthophosphate + L-Glutamine (R00253, EC 6.3.1.2). Catalysed by glutamine synthetase: SFUL_1764, SFUL_1776, SFUL_1822, SFUL_659.
1,3,7-Trimethyluric acid <=> 3,6,8-Trimethylallantoin. 1,3,7-Trimethyluric acid + Oxygen + 2 H2O <=> 3,6,8-Trimethylallantoin + CO2 + Hydrogen peroxide (R07981, EC 1.7.3.3). Catalysed by urate oxidase: SFUL_6171.
Acrylic acid <=> Propenoyl-CoA. Acetyl-CoA + Acrylic acid <=> Acetate + Propenoyl-CoA (R05509, EC 2.8.3.12). Catalysed by glutaconate CoA-transferase, subunit A: SFUL_6084; glutaconate CoA-transferase, subunit B: SFUL_6083.
Acrylic acid <=> Acrylamide. Acrylic acid + Ammonia <=> Acrylamide + H2O (R05551, EC 3.5.1.4). Catalysed by amidase: SFUL_3932, SFUL_6255.
O-Succinyl-L-homoserine + Hydrogen sulfide <=> L-Homocysteine + Succinate (R01288, EC 2.5.1.48). Catalysed by cystathionine gamma-synthase: SFUL_4752.
Anthranilate <=> Anthraniloyl-CoA. ATP + Anthranilate + CoA <=> AMP + Diphosphate + Anthraniloyl-CoA (R00982, EC 6.2.1.32). Catalysed by 2-aminobenzoate-CoA ligase: SFUL_5894.
Anthraniloyl-CoA <=> 2-Amino-5-oxocyclohex-1-enecarbonyl-CoA. Anthraniloyl-CoA + Oxygen + 2 NADH + 2 H+ <=> 2-Amino-5-oxocyclohex-1-enecarbonyl-CoA + H2O + 2 NAD+ (R03998, EC 1.14.13.40). Catalysed by anthraniloyl-CoA monooxygenase: SFUL_5891.
Anthraniloyl-CoA <=> 2-Amino-5-oxocyclohex-1-enecarbonyl-CoA. Anthraniloyl-CoA + Oxygen + 2 NADPH + 2 H+ <=> 2-Amino-5-oxocyclohex-1-enecarbonyl-CoA + H2O + 2 NADP+ (R03999, EC 1.14.13.40). Catalysed by anthraniloyl-CoA monooxygenase: SFUL_5891.
Thiosulfate <=> Sulfite. Thiosulfate + Cyanide ion <=> Sulfite + Thiocyanate (R01931, EC 2.8.1.1). Catalysed by thiosulfate/3-mercaptopyruvate sulfurtransferase: SFUL_3963, SFUL_5760.
D-Glucose 1-phosphate <=> UDP-glucose. UTP + D-Glucose 1-phosphate <=> Diphosphate + UDP-glucose (R00289, EC 2.7.7.9). Catalysed by UTP--glucose-1-phosphate uridylyltransferase: SFUL_2835.
UDP-glucose <=> UDP-glucuronate. UDP-glucose + H2O + 2 NAD+ <=> UDP-glucuronate + 2 NADH + 2 H+ (R00286, EC 1.1.1.22). Catalysed by UDPglucose 6-dehydrogenase: SFUL_2654.
O-Phospho-L-serine <=> L-Serine. O-Phospho-L-serine + H2O <=> L-Serine + Orthophosphate (R00582, EC 3.1.3.3). Catalysed by phosphoserine phosphatase: SFUL_1380.
(R)-Lactate <=> Pyruvate. (R)-Lactate + NAD+ <=> Pyruvate + NADH + H+ (R00704, EC 1.1.1.28). Catalysed by D-lactate dehydrogenase: SFUL_1693.
Ethanol <=> Acetaldehyde. Ethanol + NADP+ <=> Acetaldehyde + NADPH + H+ (R00746, EC 1.1.1.2). Catalysed by alcohol dehydrogenase (NADP+): SFUL_267.
Ethanol <=> Acetaldehyde. Ethanol + NAD+ <=> Acetaldehyde + NADH + H+ (R00754, EC 1.1.1.1). Catalysed by S-(hydroxymethyl)glutathione dehydrogenase / alcohol dehydrogenase: SFUL_1238, SFUL_1884; alcohol dehydrogenase, propanol-preferring: SFUL_488.
D-Fructose 1-phosphate <=> Glycerone phosphate. D-Fructose 1-phosphate <=> Glycerone phosphate + D-Glyceraldehyde (R02568, EC 4.1.2.13). Catalysed by fructose-bisphosphate aldolase, class II: SFUL_3272, SFUL_9.
alpha-D-Glucose <=> beta-D-Glucose (R01602, EC 5.1.3.3). Catalysed by aldose 1-epimerase: SFUL_1976, SFUL_3274, SFUL_535.
beta-D-Glucose <=> beta-D-Glucose 6-phosphate. ATP + beta-D-Glucose <=> ADP + beta-D-Glucose 6-phosphate (R01600, EC 2.7.1.2). Catalysed by glucokinase: SFUL_1700, SFUL_4087, SFUL_605, SFUL_6210.
beta-D-Glucose <=> beta-D-Glucose 6-phosphate. Polyphosphate + beta-D-Glucose <=> Polyphosphate + beta-D-Glucose 6-phosphate (R02187, EC 2.7.1.63). Catalysed by polyphosphate glucokinase: SFUL_4851.
alpha-D-Glucose <=> alpha-D-Glucose 6-phosphate. ATP + alpha-D-Glucose <=> ADP + alpha-D-Glucose 6-phosphate (R01786, EC 2.7.1.2). Catalysed by glucokinase: SFUL_1700, SFUL_4087, SFUL_605, SFUL_6210.
alpha-D-Glucose <=> alpha-D-Glucose 6-phosphate. Polyphosphate + alpha-D-Glucose <=> Polyphosphate + alpha-D-Glucose 6-phosphate (R02189, EC 2.7.1.63). Catalysed by polyphosphate glucokinase: SFUL_4851.
D-Glucose 1-phosphate <=> alpha-D-Glucose 6-phosphate (R00959, EC 5.4.2.2). Catalysed by phosphoglucomutase: SFUL_398.
Butanoyl-CoA <=> Crotonoyl-CoA. Butanoyl-CoA + NADP+ <=> Crotonoyl-CoA + NADPH + H+ (R09738, EC 1.3.1.86). Catalysed by crotonyl-CoA reductase: SFUL_6327.
myo-Inositol <=> 2,4,6/3,5-Pentahydroxycyclohexanone. myo-Inositol + NAD+ <=> 2,4,6/3,5-Pentahydroxycyclohexanone + NADH + H+ (R01183, EC 1.1.1.18). Catalysed by myo-inositol 2-dehydrogenase / D-chiro-inositol 1-dehydrogenase: SFUL_6205.
2,4,6/3,5-Pentahydroxycyclohexanone <=> 3D-3,5/4-Trihydroxycyclohexane-1,2-dione. 2,4,6/3,5-Pentahydroxycyclohexanone <=> 3D-3,5/4-Trihydroxycyclohexane-1,2-dione + H2O (R02782, EC 4.2.1.44). Catalysed by inosose dehydratase: SFUL_2280.
3D-3,5/4-Trihydroxycyclohexane-1,2-dione <=> 5-Deoxy-D-glucuronate. 3D-3,5/4-Trihydroxycyclohexane-1,2-dione + H2O <=> 5-Deoxy-D-glucuronate (R08603, EC 3.7.1.22). Catalysed by 3D-(3,5/4)-trihydroxycyclohexane-1,2-dione acylhydrolase (decyclizing): SFUL_2276.
5-Deoxy-D-glucuronate <=> 2-Deoxy-5-keto-D-gluconic acid (R08503, EC 5.3.1.30). Catalysed by 5-deoxy-glucuronate isomerase: SFUL_2277.
2-Deoxy-5-keto-D-gluconic acid <=> 2-Deoxy-5-keto-D-gluconic acid 6-phosphate. 2-Deoxy-5-keto-D-gluconic acid + ATP <=> 2-Deoxy-5-keto-D-gluconic acid 6-phosphate + ADP (R05661, EC 2.7.1.92). Catalysed by 5-dehydro-2-deoxygluconokinase: SFUL_2279.
Benzoyl phosphate <=> Benzoate. Benzoyl phosphate + H2O <=> Benzoate + Orthophosphate (R01421, EC 3.6.1.7). Catalysed by acylphosphatase: SFUL_5471.
Cholesterol <=> Cholest-4-en-3-one. Cholesterol + Oxygen <=> Cholest-4-en-3-one + Hydrogen peroxide (R01459, EC 1.1.3.6). Catalysed by cholesterol oxidase: SFUL_4586, SFUL_6898.
Cholest-4-en-3-one <=> Delta4-Dafachronic acid. Cholest-4-en-3-one + 6 Reduced ferredoxin + 6 H+ + 3 Oxygen <=> Delta4-Dafachronic acid + 6 Oxidized ferredoxin + 4 H2O (R11357, EC 1.14.15.29). Catalysed by cholest-4-en-3-one 26-monooxygenase: SFUL_1917.
Delta4-Dafachronic acid <=> (25S)-3-Oxocholest-4-en-26-oyl-CoA. ATP + Delta4-Dafachronic acid + CoA <=> AMP + Diphosphate + (25S)-3-Oxocholest-4-en-26-oyl-CoA (R10770, EC 6.2.1.42). Catalysed by 3-oxocholest-4-en-26-oate---CoA ligase: SFUL_326.
(25S)-3-Oxocholest-4-en-26-oyl-CoA <=> 3-Oxocholest-4,24-dien-26-oyl-CoA. (25S)-3-Oxocholest-4-en-26-oyl-CoA + Acceptor <=> 3-Oxocholest-4,24-dien-26-oyl-CoA + Reduced acceptor (R13463, EC 1.3.99.-). Catalysed by 3-oxocholest-4-en-26-oyl-CoA dehydrogenase alpha subunit: SFUL_353, SFUL_3666; 3-oxocholest-4-en-26-oyl-CoA dehydrogenase beta subunit: SFUL_3504, SFUL_3668.
(25R)-3-Oxocholest-4-en-26-oate <=> (25R)-3-Oxocholest-4-en-26-oyl-CoA. (25R)-3-Oxocholest-4-en-26-oate + ATP + CoA <=> (25R)-3-Oxocholest-4-en-26-oyl-CoA + AMP + Diphosphate (R13461, EC 6.2.1.42). Catalysed by 3-oxocholest-4-en-26-oate---CoA ligase: SFUL_326.
Pyridoxine <=> Pyridoxal. Pyridoxine + NADP+ <=> Pyridoxal + NADPH + H+ (R01708, EC 1.1.1.65). Catalysed by pyridoxine 4-dehydrogenase: SFUL_3363, SFUL_3419.
Pyridoxamine <=> Pyridoxal. Pyridoxamine + H2O + Oxygen <=> Pyridoxal + Ammonia + Hydrogen peroxide (R01710, EC 1.4.3.5). Catalysed by pyridoxamine 5'-phosphate oxidase: SFUL_4264, SFUL_4328.
Pyridoxine <=> Pyridoxal. Pyridoxine + Oxygen <=> Pyridoxal + Hydrogen peroxide (R01711, EC 1.4.3.5). Catalysed by pyridoxamine 5'-phosphate oxidase: SFUL_4264, SFUL_4328.
L-Homoserine <=> O-Phospho-L-homoserine. ATP + L-Homoserine <=> ADP + O-Phospho-L-homoserine (R01771, EC 2.7.1.39). Catalysed by homoserine kinase: SFUL_5153.
O-Phospho-L-homoserine <=> L-Threonine. O-Phospho-L-homoserine + H2O <=> L-Threonine + Orthophosphate (R01466, EC 4.2.3.1). Catalysed by threonine synthase: SFUL_4093, SFUL_4862, SFUL_5152.
L-Threonine <=> Glycine. L-Threonine <=> Glycine + Acetaldehyde (R00751, EC 4.1.2.48). Catalysed by threonine aldolase: SFUL_617.
L-Homoserine <=> L-Aspartate 4-semialdehyde. L-Homoserine + NAD+ <=> L-Aspartate 4-semialdehyde + NADH + H+ (R01773, EC 1.1.1.3). Catalysed by homoserine dehydrogenase: SFUL_5151.
L-Homoserine <=> L-Aspartate 4-semialdehyde. L-Homoserine + NADP+ <=> L-Aspartate 4-semialdehyde + NADPH + H+ (R01775, EC 1.1.1.3). Catalysed by homoserine dehydrogenase: SFUL_5151.
L-Homoserine <=> O-Succinyl-L-homoserine. Succinyl-CoA + L-Homoserine <=> CoA + O-Succinyl-L-homoserine (R01777, EC 2.3.1.46). Catalysed by homoserine O-acetyltransferase/O-succinyltransferase: SFUL_495.
3-Hydroxy-9,10-secoandrosta-1,3,5(10)-triene-9,17-dione <=> 3,4-Dihydroxy-9,10-secoandrosta-1,3,5(10)-triene-9,17-dione. 3-Hydroxy-9,10-secoandrosta-1,3,5(10)-triene-9,17-dione + Reduced FMN + Oxygen <=> 3,4-Dihydroxy-9,10-secoandrosta-1,3,5(10)-triene-9,17-dione + FMN + H2O (R09819, EC 1.14.14.12). Catalysed by 3-hydroxy-9,10-secoandrosta-1,3,5(10)-triene-9,17-dione monooxygenase: SFUL_4664.
3-[(3aS,4S,7aS)-7a-Methyl-1,5-dioxo-octahydro-1H-inden-4-yl]propanoate <=> 3-[(3aS,4S,7aS)-7a-Methyl-1,5-dioxo-octahydro-1H-inden-4-yl]propanoyl-CoA. ATP + 3-[(3aS,4S,7aS)-7a-Methyl-1,5-dioxo-octahydro-1H-inden-4-yl]propanoate + CoA <=> AMP + Diphosphate + 3-[(3aS,4S,7aS)-7a-Methyl-1,5-dioxo-octahydro-1H-inden-4-yl]propanoyl-CoA (R10769, EC 6.2.1.41). Catalysed by HIP---CoA ligase: SFUL_4340.
3-[(3aS,4S,7aS)-7a-Methyl-1,5-dioxo-octahydro-1H-inden-4-yl]propanoyl-CoA <=> 3-[(3aS,4S,5R,7aS)-5-Hydroxy-7a-methyl-1-oxooctahydro-1H-inden-4-yl]propanoyl-CoA (R13475, EC 1.1.-.-). Catalysed by hydroxylacyl dehydrogenase: SFUL_1587.
Pectin <=> Pectate. Pectin + n H2O <=> n Methanol + Pectate (R02362, EC 3.1.1.11). Catalysed by pectinesterase: SFUL_2907.
Pectate <=> 4-(4-Deoxy-alpha-D-gluc-4-enuronosyl)-D-galacturonate. Pectate <=> 4-(4-Deoxy-alpha-D-gluc-4-enuronosyl)-D-galacturonate + Pectate (R02361, EC 4.2.2.2). Catalysed by pectate lyase: SFUL_2906, SFUL_2908.
L-Rhamnose <=> L-Rhamnulose (R02437, EC 5.3.1.14). Catalysed by L-rhamnose isomerase / sugar isomerase: SFUL_6810.
L-Rhamnulose <=> L-Rhamnulose 1-phosphate. ATP + L-Rhamnulose <=> ADP + L-Rhamnulose 1-phosphate (R03014, EC 2.7.1.5). Catalysed by rhamnulokinase: SFUL_6812.
N-Succinyl-LL-2,6-diaminoheptanedioate <=> LL-2,6-Diaminoheptanedioate. N-Succinyl-LL-2,6-diaminoheptanedioate + H2O <=> Succinate + LL-2,6-Diaminoheptanedioate (R02734, EC 3.5.1.18). Catalysed by succinyl-diaminopimelate desuccinylase: SFUL_4945.
LL-2,6-Diaminoheptanedioate <=> meso-2,6-Diaminoheptanedioate (R02735, EC 5.1.1.7). Catalysed by diaminopimelate epimerase: SFUL_5709, SFUL_6154.
meso-2,6-Diaminoheptanedioate <=> L-Lysine. meso-2,6-Diaminoheptanedioate <=> L-Lysine + CO2 (R00451, EC 4.1.1.20). Catalysed by diaminopimelate decarboxylase: SFUL_5150, SFUL_6671.
L-Fuculose 1-phosphate <=> (S)-Lactaldehyde + Glycerone phosphate. L-Fuculose 1-phosphate <=> Glycerone phosphate + (S)-Lactaldehyde (R02262, EC 4.1.2.17). Catalysed by L-fuculose-phosphate aldolase: SFUL_1421.
D-Fructose <=> D-Fructose 1-phosphate. Protein N(pi)-phospho-L-histidine + D-Fructose <=> Protein histidine + D-Fructose 1-phosphate (R03232, EC 2.7.1.202). Catalysed by fructose PTS system EIIBC or EIIC component: SFUL_298.
2-Carboxy-2,5-dihydro-5-oxofuran-2-acetate <=> 2-Oxo-2,3-dihydrofuran-5-acetate. 2-Carboxy-2,5-dihydro-5-oxofuran-2-acetate <=> 2-Oxo-2,3-dihydrofuran-5-acetate + CO2 (R03470, EC 4.1.1.44). Catalysed by 3-oxoadipate enol-lactonase / 4-carboxymuconolactone decarboxylase: SFUL_6212.
D-Allose 6-phosphate <=> D-Allulose 6-phosphate (R09030, EC 5.3.1.6). Catalysed by ribose 5-phosphate isomerase B: SFUL_2199.
3-Hydroxy-3-(4-methylpent-3-en-1-yl)glutaryl-CoA <=> 7-Methyl-3-oxo-6-octenoyl-CoA. 3-Hydroxy-3-(4-methylpent-3-en-1-yl)glutaryl-CoA <=> 7-Methyl-3-oxo-6-octenoyl-CoA + Acetate (R08090, EC 4.1.3.4). Catalysed by hydroxymethylglutaryl-CoA lyase: SFUL_2369.
7-Methyl-3-oxo-6-octenoyl-CoA <=> 5-Methylhex-4-enoyl-CoA + Acetyl-CoA. 7-Methyl-3-oxo-6-octenoyl-CoA + CoA <=> 5-Methylhex-4-enoyl-CoA + Acetyl-CoA (R08091, EC 2.3.1.16). Catalysed by acetyl-CoA acyltransferase: SFUL_1887, SFUL_5990.
(2E)-5-Methylhexa-2,4-dienoyl-CoA <=> 3-Hydroxy-5-methylhex-4-enoyl-CoA. (2E)-5-Methylhexa-2,4-dienoyl-CoA + H2O <=> 3-Hydroxy-5-methylhex-4-enoyl-CoA (R08093, EC 4.2.1.17). Catalysed by enoyl-CoA hydratase: SFUL_5253, SFUL_6262; 3-hydroxyacyl-CoA dehydrogenase / enoyl-CoA hydratase / 3-hydroxybutyryl-CoA epimerase: SFUL_6502.
3-Hydroxy-5-methylhex-4-enoyl-CoA <=> 5-Methyl-3-oxo-4-hexenoyl-CoA. 3-Hydroxy-5-methylhex-4-enoyl-CoA + NAD+ <=> 5-Methyl-3-oxo-4-hexenoyl-CoA + NADH + H+ (R08094, EC 1.1.1.35). Catalysed by 3-hydroxyacyl-CoA dehydrogenase / enoyl-CoA hydratase / 3-hydroxybutyryl-CoA epimerase: SFUL_6502.
5-Methyl-3-oxo-4-hexenoyl-CoA <=> 3-Methylcrotonyl-CoA. 5-Methyl-3-oxo-4-hexenoyl-CoA + CoA <=> 3-Methylcrotonyl-CoA + Acetyl-CoA (R08095, EC 2.3.1.16). Catalysed by acetyl-CoA acyltransferase: SFUL_1887, SFUL_5990.
O-Phospho-L-serine <=> 3-Phosphonooxypyruvate. O-Phospho-L-serine + 2-Oxoglutarate <=> 3-Phosphonooxypyruvate + L-Glutamate (R04173, EC 2.6.1.52). Catalysed by phosphoserine aminotransferase: SFUL_4230.
2,3,4,5-Tetrahydrodipicolinate <=> (2S,4S)-4-Hydroxy-2,3,4,5-tetrahydrodipicolinate. 2,3,4,5-Tetrahydrodipicolinate + NAD+ + H2O <=> (2S,4S)-4-Hydroxy-2,3,4,5-tetrahydrodipicolinate + NADH + H+ (R04198, EC 1.17.1.8). Catalysed by 4-hydroxy-tetrahydrodipicolinate reductase: SFUL_5656.
2,3,4,5-Tetrahydrodipicolinate <=> (2S,4S)-4-Hydroxy-2,3,4,5-tetrahydrodipicolinate. 2,3,4,5-Tetrahydrodipicolinate + NADP+ + H2O <=> (2S,4S)-4-Hydroxy-2,3,4,5-tetrahydrodipicolinate + NADPH + H+ (R04199, EC 1.17.1.8). Catalysed by 4-hydroxy-tetrahydrodipicolinate reductase: SFUL_5656.
2,3,4,5-Tetrahydrodipicolinate <=> N-Succinyl-2-L-amino-6-oxoheptanedioate. Succinyl-CoA + 2,3,4,5-Tetrahydrodipicolinate + H2O <=> CoA + N-Succinyl-2-L-amino-6-oxoheptanedioate (R04365, EC 2.3.1.117). Catalysed by 2,3,4,5-tetrahydropyridine-2,6-dicarboxylate N-succinyltransferase: SFUL_1471.
N-Succinyl-LL-2,6-diaminoheptanedioate <=> N-Succinyl-2-L-amino-6-oxoheptanedioate. N-Succinyl-LL-2,6-diaminoheptanedioate + 2-Oxoglutarate <=> N-Succinyl-2-L-amino-6-oxoheptanedioate + L-Glutamate (R04475, EC 2.6.1.17). Catalysed by acetylornithine/N-succinyldiaminopimelate aminotransferase: SFUL_1092; N-succinyldiaminopimelate aminotransferase: SFUL_3279.
Chloroacetaldehyde <=> Chloroacetic acid. Chloroacetaldehyde + NAD+ + H2O <=> Chloroacetic acid + NADH + H+ (R05286, EC 1.2.1.3). Catalysed by aldehyde dehydrogenase (NAD+): SFUL_1239, SFUL_1909, SFUL_2957, SFUL_3082, SFUL_4716, SFUL_976.
Chloroacetic acid <=> Glycolate. Chloroacetic acid + H2O <=> Glycolate + Hydrochloric acid (R05287, EC 3.8.1.2). Catalysed by 2-haloacid dehalogenase: SFUL_6003.
trans-3-Chloro-2-propene-1-ol <=> trans-3-Chloroallyl aldehyde. trans-3-Chloro-2-propene-1-ol + NAD+ <=> trans-3-Chloroallyl aldehyde + NADH + H+ (R05233, EC 1.1.1.1). Catalysed by S-(hydroxymethyl)glutathione dehydrogenase / alcohol dehydrogenase: SFUL_1238, SFUL_1884; alcohol dehydrogenase, propanol-preferring: SFUL_488.
trans-3-Chloroallyl aldehyde <=> trans-3-Chloroacrylic acid. trans-3-Chloroallyl aldehyde + H2O <=> trans-3-Chloroacrylic acid + 2 H+ (R05237, EC 1.2.1.3). Catalysed by aldehyde dehydrogenase (NAD+): SFUL_1239, SFUL_1909, SFUL_2957, SFUL_3082, SFUL_4716, SFUL_976.
cis-3-Chloro-2-propene-1-ol <=> cis-3-Chloroallyl aldehyde. cis-3-Chloro-2-propene-1-ol + NAD+ <=> cis-3-Chloroallyl aldehyde + NADH + H+ (R05234, EC 1.1.1.1). Catalysed by S-(hydroxymethyl)glutathione dehydrogenase / alcohol dehydrogenase: SFUL_1238, SFUL_1884; alcohol dehydrogenase, propanol-preferring: SFUL_488.
cis-3-Chloroallyl aldehyde <=> cis-3-Chloroacrylic acid. cis-3-Chloroallyl aldehyde + H2O <=> cis-3-Chloroacrylic acid + 2 H+ (R05238, EC 1.2.1.3). Catalysed by aldehyde dehydrogenase (NAD+): SFUL_1239, SFUL_1909, SFUL_2957, SFUL_3082, SFUL_4716, SFUL_976.
Benzoylacetyl-CoA <=> Benzoyl-CoA. Benzoylacetyl-CoA + CoA <=> Benzoyl-CoA + Acetyl-CoA (R05506, EC 2.3.1.16). Catalysed by acetyl-CoA acyltransferase: SFUL_1887, SFUL_5990.
3-(3-Hydroxyphenyl)propanoic acid <=> 3-(2,3-Dihydroxyphenyl)propanoate. 3-(3-Hydroxyphenyl)propanoic acid + Oxygen + NADH + H+ <=> 3-(2,3-Dihydroxyphenyl)propanoate + H2O + NAD+ (R06786, EC 1.14.13.127). Catalysed by 3-(3-hydroxy-phenyl)propionate hydroxylase: SFUL_5696.
Phenylpropanoate <=> cis-3-(Carboxy-ethyl)-3,5-cyclo-hexadiene-1,2-diol. Phenylpropanoate + Oxygen + NADH + H+ <=> cis-3-(Carboxy-ethyl)-3,5-cyclo-hexadiene-1,2-diol + NAD+ (R06782, EC 1.14.12.19). Catalysed by 3-phenylpropionate/trans-cinnamate dioxygenase ferredoxin reductase component: SFUL_1681, SFUL_2016; 3-phenylpropionate/trans-cinnamate dioxygenase ferredoxin component: SFUL_1482.
1-Hydroxymethylnaphthalene <=> 1-Naphthaldehyde. 1-Hydroxymethylnaphthalene + NAD+ <=> 1-Naphthaldehyde + NADH + H+ (R06917, EC 1.1.1.1). Catalysed by S-(hydroxymethyl)glutathione dehydrogenase / alcohol dehydrogenase: SFUL_1238, SFUL_1884; alcohol dehydrogenase, propanol-preferring: SFUL_488.
(2-Naphthyl)methanol <=> 2-Naphthaldehyde. (2-Naphthyl)methanol + NAD+ <=> 2-Naphthaldehyde + NADH + H+ (R06927, EC 1.1.1.1). Catalysed by S-(hydroxymethyl)glutathione dehydrogenase / alcohol dehydrogenase: SFUL_1238, SFUL_1884; alcohol dehydrogenase, propanol-preferring: SFUL_488.
2-Phenylacetamide <=> Phenylacetic acid. 2-Phenylacetamide + H2O <=> Phenylacetic acid + Ammonia (R02540, EC 3.5.1.4). Catalysed by amidase: SFUL_3932, SFUL_6255.
Benzamide <=> Benzoate. Benzamide + H2O <=> Benzoate + Ammonia (R05590, EC 3.5.1.4). Catalysed by amidase: SFUL_3932, SFUL_6255.
Trinitrotoluene <=> 4-Hydroxylamino-2,6-dinitrotoluene. Trinitrotoluene + 2 NADPH + 2 H+ <=> 4-Hydroxylamino-2,6-dinitrotoluene + 2 NADP+ + H2O (R08014, EC 1.-.-.-). Catalysed by N-ethylmaleimide reductase: SFUL_1439, SFUL_3331, SFUL_3947.
2,4-Diamino-6-nitrotoluene <=> 2,4-Diamino-6-hydroxylaminotoluene (R08034, EC 1.12.99.6). Catalysed by hydrogenase small subunit: SFUL_6916.
Trinitrotoluene <=> 4-Hydroxylamino-2,6-dinitrotoluene. Trinitrotoluene + 2 NADH + 2 H+ <=> 4-Hydroxylamino-2,6-dinitrotoluene + 2 NAD+ + H2O (R08017, EC 1.-.-.-). Catalysed by N-ethylmaleimide reductase: SFUL_1439, SFUL_3331, SFUL_3947.
Trinitrotoluene <=> 2-Hydroxylamino-4,6-dinitrotoluene. Trinitrotoluene + 2 NADH + 2 H+ <=> 2-Hydroxylamino-4,6-dinitrotoluene + 2 NAD+ + H2O (R08042, EC 1.-.-.-). Catalysed by N-ethylmaleimide reductase: SFUL_1439, SFUL_3331, SFUL_3947.
L-Fucose <=> L-Fucono-1,5-lactone. L-Fucose + NAD+ <=> L-Fucono-1,5-lactone + NADH + H+ (R08926, EC 1.1.1.122). Catalysed by D-threo-aldose 1-dehydrogenase: SFUL_52.
1D-chiro-Inositol <=> 1-Keto-D-chiro-inositol. 1D-chiro-Inositol + NAD+ <=> 1-Keto-D-chiro-inositol + NADH + H+ (R09951, EC 1.1.1.369). Catalysed by myo-inositol 2-dehydrogenase / D-chiro-inositol 1-dehydrogenase: SFUL_6205.
Methanesulfonic acid <=> Sulfite. Methanesulfonic acid + Reduced FMN + Oxygen <=> FMN + Sulfite + H2O + Formaldehyde (R10206, EC 1.14.14.34, 1.14.14.5). Catalysed by FMN reductase: SFUL_1455, SFUL_3437, SFUL_6801; alkanesulfonate monooxygenase: SFUL_1453, SFUL_6487, SFUL_746.
2-Aminoethylphosphonate <=> Phosphonoacetaldehyde. 2-Aminoethylphosphonate + Oxygen + H2O <=> Phosphonoacetaldehyde + Ammonia + Hydrogen peroxide (R13389, EC 1.5.3.27). Catalysed by 2-(methylaminoethyl)phosphonate oxidase: SFUL_2442.
3,24-Dioxocholest-4-en-26-oyl-CoA <=> 3-Oxochol-4-en-24-oyl-CoA. 3,24-Dioxocholest-4-en-26-oyl-CoA + CoA <=> 3-Oxochol-4-en-24-oyl-CoA + Propanoyl-CoA (R13467, EC 2.3.1.16). Catalysed by acetyl-CoA acyltransferase: SFUL_1887, SFUL_5990.
3,22-Dioxochol-4-en-24-oyl-CoA <=> 3-Oxopregnene-20-carboxyl-CoA. 3,22-Dioxochol-4-en-24-oyl-CoA + CoA <=> 3-Oxopregnene-20-carboxyl-CoA + Acetyl-CoA (R13471, EC 2.3.1.16). Catalysed by acetyl-CoA acyltransferase: SFUL_1887, SFUL_5990.
3-Oxo-4,17-pregnadiene-20-carboxyl-CoA <=> 17-Hydroxy-3-oxo-4-pregnene-20-carboxyl-CoA. 3-Oxo-4,17-pregnadiene-20-carboxyl-CoA + H2O <=> 17-Hydroxy-3-oxo-4-pregnene-20-carboxyl-CoA (R13473, EC 4.2.1.-). Catalysed by 3-oxo-4,17-pregnadiene-20-carboxyl-CoA hydratase alpha subunit: SFUL_3667; 3-oxo-4,17-pregnadiene-20-carboxyl-CoA hydratase beta subunit: SFUL_3669.
17-Hydroxy-3-oxo-4-pregnene-20-carboxyl-CoA <=> Androstenedione. 17-Hydroxy-3-oxo-4-pregnene-20-carboxyl-CoA <=> Androstenedione + Propanoyl-CoA (R13474, EC 4.1.3.-). Catalysed by 17-hydroxy-3-oxo-4-pregnene-20-carboxyl-CoA lyase: SFUL_3670.
(2E)-3-[(3aS,4S,5R,7aS)-5-Hydroxy-7a-methyl-1-oxooctahydro-1H-inden-4-yl]prop-2-enoyl-CoA <=> 3-[(3aS,4S,5R,7aS)-5-Hydroxy-7a-methyl-1-oxooctahydro-1H-inden-4-yl]-3-hydroxypropanoyl-CoA. (2E)-3-[(3aS,4S,5R,7aS)-5-Hydroxy-7a-methyl-1-oxooctahydro-1H-inden-4-yl]prop-2-enoyl-CoA + H2O <=> 3-[(3aS,4S,5R,7aS)-5-Hydroxy-7a-methyl-1-oxooctahydro-1H-inden-4-yl]-3-hydroxypropanoyl-CoA (R13477, EC 4.2.1.-). Catalysed by enoyl-CoA hydratase: SFUL_1224.
3-[(3aS,4S,5R,7aS)-5-Hydroxy-7a-methyl-1-oxooctahydro-1H-inden-4-yl]-3-oxopropanoyl-CoA <=> (3aS,4S,5R,7aS)-5-Hydroxy-7a-methyl-1-oxooctahydro-1H-indene-4-carboxyl-CoA + Acetyl-CoA. 3-[(3aS,4S,5R,7aS)-5-Hydroxy-7a-methyl-1-oxooctahydro-1H-inden-4-yl]-3-oxopropanoyl-CoA + CoA <=> (3aS,4S,5R,7aS)-5-Hydroxy-7a-methyl-1-oxooctahydro-1H-indene-4-carboxyl-CoA + Acetyl-CoA (R13479, EC 2.3.1.16). Catalysed by acetyl-CoA acyltransferase: SFUL_1887, SFUL_5990.
(3aS,4S,5R,7aS)-5-Hydroxy-7a-methyl-1-oxooctahydro-1H-indene-4-carboxyl-CoA <=> (7aS)-7a-Methyl-1,5-dioxo-2,3,5,6,7,7a-hexahydro-1H-indene-4-carboxyl-CoA (R13480). Catalysed by hydroxylacyl dehydrogenase: SFUL_1587; acyl-CoA dehydrogenase: SFUL_1582.
(3R)-2-(2-carboxyethyl)-3-methyl-6-oxocyclohex-1-ene-1-carboxyl-CoA <=> 9-Carboxy-6-methyl-3,7-dioxononanoyl-CoA. (3R)-2-(2-carboxyethyl)-3-methyl-6-oxocyclohex-1-ene-1-carboxyl-CoA + H2O <=> 9-Carboxy-6-methyl-3,7-dioxononanoyl-CoA (R13482, EC 4.1.-.-). Catalysed by COCHEA-CoA hydrolase alpha subunit: SFUL_1580; COCHEA-CoA hydrolase beta subunit: SFUL_1581.
9-Carboxy-6-methyl-3,7-dioxononanoyl-CoA <=> 7-Carboxy-4-methyl-5-oxoheptanoyl-CoA. 9-Carboxy-6-methyl-3,7-dioxononanoyl-CoA + CoA <=> 7-Carboxy-4-methyl-5-oxoheptanoyl-CoA + Acetyl-CoA (R13483, EC 2.3.1.16). Catalysed by acetyl-CoA acyltransferase: SFUL_1887, SFUL_5990.

[Other genes on the map]
SFUL_6499: alpha-methylacyl-CoA racemase [K01796; EC 5.1.99.4]
SFUL_1457: Alkanesulfonate monooxygenase, FMNH(2)-dependent protein [K17228; EC 1.14.14.35]
SFUL_1578: 3-hydroxyl acyl-CoA dehydrogenase [K28225; EC 1.1.-.-]
SFUL_1579: HIEC-CoA hydrolase [K28227; EC 4.1.-.-]
SFUL_1588: acyl-CoA dehydrogenase [K28230; EC 1.3.99.-]

[Modules complete in this genome]
Ectoine biosynthesis, aspartate => ectoine (M00033)
Pentose phosphate pathway (Pentose phosphate cycle) (M00004)
Pentose phosphate pathway, oxidative phase, glucose-6P => ribulose-5P (M00006)
Pentose phosphate pathway, non-oxidative phase, fructose-6P => ribose-5P (M00007)
Assimilatory sulfate reduction, sulfate => H2S (M00176)
Phosphate acetyltransferase-acetate kinase pathway, acetyl-CoA => acetate (M00579)
CAM (Crassulacean acid metabolism), dark (M00168)

[Related pathways]
Glycolysis / Gluconeogenesis; Citrate cycle (TCA cycle); Pentose phosphate pathway; Fructose and mannose metabolism; Ascorbate and aldarate metabolism; Purine metabolism; Glycine, serine and threonine metabolism; Lysine biosynthesis; Lysine degradation; Tyrosine metabolism; Phenylalanine metabolism; Benzoate degradation; Phosphonate and phosphinate metabolism; Inositol phosphate metabolism; Pyruvate metabolism; Xylene degradation; Chloroalkane and chloroalkene degradation; Naphthalene degradation; Aminobenzoate degradation; Glyoxylate and dicarboxylate metabolism; Nitrotoluene degradation; Styrene degradation; Methane metabolism; Carbon fixation by Calvin cycle; Other carbon fixation pathways; Vitamin B6 metabolism; Nicotinate and nicotinamide metabolism; Pinene, camphor and geraniol degradation; Nitrogen metabolism; Sulfur metabolism; Caprolactam degradation; Steroid degradation
